One subsystem of SRR9206390.asm1 (Gibbons-Lab/2021_microbiome_course_data), a genome-scale metabolic model of an organism or community that the file does not name: 29 reactions and 44 genes.
The model file names no subsystems; reactions are grouped by the subsystem or pathway that their identifiers have in BiGG, VMH, KEGG or MetaCyc, so a group may be only a fragment of its pathway.

1. Alcohol dehydrogenase (ethanol, NADP), EC 1.1.1.1, 1.1.1.184, 1.1.1.2, 1.1.1.21, 1.1.1.71
   Ethanol + Nicotinamide adenine dinucleotide phosphate <=> Acetaldehyde + H+ + Nicotinamide adenine dinucleotide phosphate - reduced  (cytosol)
   Genes: k141_17_187 or k141_22_11

2. Enolase, EC 4.2.1.11
   D-Glycerate 2-phosphate <=> H2O + Phosphoenolpyruvate  (cytosol)
   Genes: k141_43_8

3. Pyruvate kinase, EC 2.7.1.40
   ADP + H+ + Phosphoenolpyruvate => ATP + Pyruvate  (cytosol)
   Genes: k141_40_20 or k141_51_3

4. L-lactate dehydrogenase, EC 1.1.1.27
   L-Lactate + Nicotinamide adenine dinucleotide <=> H+ + Nicotinamide adenine dinucleotide - reduced + Pyruvate  (cytosol)
   Genes: k141_30_108

5. Pyruvate dehydrogenase, EC 1.2.1.51, 1.2.4.1, 1.8.1.4, 2.3.1.12
   Coenzyme A + Nicotinamide adenine dinucleotide + Pyruvate => Acetyl-CoA + CO2 + Nicotinamide adenine dinucleotide - reduced  (cytosol)
   Genes: k141_45_81 or k141_62_78 or (k141_45_79 and k141_45_81) or (k141_45_81 and k141_62_78) or (k141_45_82 and k141_62_78) or (k141_45_79 and k141_45_81 and k141_45_82) or (k141_45_81 and k141_45_82 and k141_55_32) or (k141_45_81 and k141_45_82 and k141_62_78)

6. Pyruvate-ferredoxin oxidoreductase, EC 1.2.7.1, 1.2.7.11
   Coenzyme A + 2 Oxidized ferredoxin + Pyruvate => Acetyl-CoA + CO2 + 2 Reduced ferredoxin + H+  (cytosol)
   Genes: k141_64_374 or (k141_45_100 and k141_45_101 and k141_45_103 and k141_64_374)

7. Glucose-1-phosphatase, EC 3.1.3.10
   D-Glucose 1-phosphate + H2O => D-Glucose + Phosphate  (cytosol)
   Genes: k141_40_38

8. Aldose 1-epimerase (glucose)
   D-Glucose (glc__bD_c) <=> D-Glucose (glc__D_c)  (cytosol)
   Genes: k141_38_16

9. Hexokinase (D-glucose:ATP), EC 2.7.1.1, 2.7.1.2
   ATP + D-Glucose => ADP + D-Glucose 6-phosphate + H+  (cytosol)
   Genes: k141_20_49 or k141_36_251 or k141_45_161

10. Glucose-6-phosphate phosphatase, EC 3.1.3.58, 3.1.3.9
   D-Glucose 6-phosphate + H2O => D-Glucose + Phosphate  (cytosol)
   Genes: k141_17_210

11. Glucose-6-phosphate isomerase, EC 5.3.1.9
   D-Glucose 6-phosphate <=> D-Fructose 6-phosphate  (cytosol)
   Genes: k141_23_76

12. Fructose 6-phosphate aldolase, EC 4.1.2
   D-Fructose 6-phosphate <=> Dihydroxyacetone + Glyceraldehyde 3-phosphate  (cytosol)
   Genes: k141_64_289

13. Fructose-bisphosphate aldolase, EC 4.1.2.13
   D-Fructose 1,6-bisphosphate <=> Dihydroxyacetone phosphate + Glyceraldehyde 3-phosphate  (cytosol)
   Genes: k141_64_297 or k141_64_344

14. Triose-phosphate isomerase, EC 5.3.1.1
   Dihydroxyacetone phosphate <=> Glyceraldehyde 3-phosphate  (cytosol)
   Genes: k141_44_13 or k141_64_314

15. Glyceraldehyde-3-phosphate dehydrogenase, EC 1.2.1.12, 1.2.1.59
   Glyceraldehyde 3-phosphate + Nicotinamide adenine dinucleotide + Phosphate <=> 3-Phospho-D-glyceroyl phosphate + H+ + Nicotinamide adenine dinucleotide - reduced  (cytosol)
   Genes: k141_43_190

16. Phosphoglycerate kinase, EC 2.7.2.3
   3-Phospho-D-glycerate + ATP <=> 3-Phospho-D-glyceroyl phosphate + ADP  (cytosol)
   Genes: k141_64_314

17. Glucose 6 phosphate isomerase, EC 5.3.1.9
   Beta D glucose 6 phosphate <=> D-Fructose 6-phosphate  (cytosol)
   Genes: k141_23_76

18. Phosphofructokinase, EC 2.7.1.11
   ATP + D-Fructose 6-phosphate => ADP + D-Fructose 1,6-bisphosphate + H+  (cytosol)
   Genes: k141_23_136 or k141_40_22 or k141_64_145

19. Fructose-bisphosphatase, EC 3.1.3.11
   D-Fructose 1,6-bisphosphate + H2O => D-Fructose 6-phosphate + Phosphate  (cytosol)
   Genes: k141_22_241 or k141_38_12 or k141_40_38 or k141_45_120

20. Glucose-6-phosphateisomerase,glycosome
   Alpha-D-glucose 6 phosphate <=> D-Fructose 6-phosphate  (cytosol)
   Genes: k141_23_76

21. Glucose-1-phosphatase, EC 3.1.3.10
   D-Glucose 1-phosphate + H2O => D-Glucose + Phosphate  (periplasm)
   Genes: k141_22_259

22. Glycine-cleavage complex, EC 1.8.1.4
   Dihydrolipolprotein H2S2X + Nicotinamide adenine dinucleotide => H+ + Lipoylprotein S2X + Nicotinamide adenine dinucleotide - reduced  (cytosol)
   Genes: k141_55_32 or k141_62_78 or (k141_45_79 and k141_62_78) or (k141_22_44 and k141_38_39 and k141_45_79)

23. Glucose-1-phosphate adenylyltransferase, EC 2.7.7.27
   ATP + D-Glucose 1-phosphate + H+ => ADPglucose + Diphosphate  (cytosol)
   Genes: k141_55_88

24. Glucokinase/hexokinase (glc-A)
   ATP + Alpha D-glucose => ADP + Alpha-D-glucose 6 phosphate + H+  (cytosol)
   Genes: k141_45_161

25. Phosphoglucomutase, EC 5.4.2.2, 5.4.2.5
   D-Glucose 1-phosphate <=> Alpha-D-glucose 6 phosphate  (cytosol)
   Genes: k141_55_45

26. Phosphoenolpyruvate carboxykinase (GTP), EC 4.1.1.32
   GTP + Oxaloacetate => CO2 + GDP + Phosphoenolpyruvate  (cytosol)
   Genes: k141_56_37

27. Phosphoglycerate mutase, EC 5.4.2.1, 5.4.2.11, 5.4.2.12
   D-Glycerate 2-phosphate <=> 3-Phospho-D-glycerate  (cytosol)
   Genes: k141_25_49 or k141_36_203 or k141_64_298

28. 1,4-alpha-glucan branching enzyme (glycogen -> bglycogen), EC 2.4.1.18
   Glycogen C6H10O5 => Branching glycogen  (cytosol)
   Genes: k141_21_124

29. Glycogen debranching enzyme (bglycogen -> glycogen), EC 2.4.1.18
   Branching glycogen => Glycogen C6H10O5  (cytosol)
   Genes: k141_21_124

Genes: k141_17_187, k141_22_11, k141_43_8, k141_64_289, k141_64_297, k141_64_344, k141_22_241, k141_38_12, k141_40_38, k141_45_120, k141_22_259, k141_23_76, k141_17_210, k141_38_16, k141_43_190, k141_55_32, k141_62_78, k141_45_79, k141_22_44, k141_38_39, k141_21_124, k141_55_88, k141_45_161, k141_20_49, k141_36_251, k141_30_108, k141_45_81, k141_45_82, k141_56_37, k141_23_136, k141_40_22, k141_64_145, k141_55_45, k141_64_314, k141_25_49, k141_36_203, k141_64_298, k141_64_374, k141_45_100, k141_45_101, k141_45_103, k141_40_20, k141_51_3, k141_44_13

Subsystem: Glycolysis / Gluconeogenesis